2026097.4 (emmamglass/bacterialvaginosis_interactions): Selenocompound metabolism
Organism: Bifidobacteriaceae bacterium VN002
4 reactions and 11 genes.
The model file names no subsystems; reactions are grouped by the subsystem or pathway that their identifiers have in BiGG, VMH, KEGG or MetaCyc, so a group may be only a fragment of its pathway.
Gene identifiers with a prefix, such as azt:TSH58p_03810, appear to be sequence matches in KEGG and can belong to other species.

1. ATP:selenate adenylyltransferase, EC 2.7.7.4
   Selenate + ATP <=> PPi + Adenylylselenate  (cytosol)
   Genes: azt:TSH58p_03810 or gak:X907_0578 or rpe:RPE_1761 or pmob:HG718_01310 or abq:ABAZ39_06030

2. Hydrogen selenide:NADP+ oxidoreductase, EC 1.8.1.-, 1.8.1.9
   Selenite + 3 NADPH + 4 H+ <=> 3 H2O + 3 NADP + Selenide  (cytosol)
   Genes: gvg:HMPREF0421_20118 or psyh:D0S48_18060 or tsm:ASU32_13775 or cmr:Cycma_1744

3. methaneselenol:NADP+ oxidoreductase, EC 1.8.1.9
   Methylselenic acid + 2 NADPH + 3 H+ <=> Methaneselenol + 2 H2O + 2 NADP  (cytosol)
   Genes: gvg:HMPREF0421_20118 or psyh:D0S48_18060 or tsm:ASU32_13775 or cmr:Cycma_1744

4. 5-methyltetrahydropteroyltri-L-glutamate:L-selenohomocysteine Se-methyltransferase, EC 2.1.1.13, 2.1.1.14
   Selenohomocysteine + 5-Methyltetrahydropteroyltri-L-glutamate <=> Selenomethionine + Tetrahydropteroyltri-L-glutamate  (cytosol)
   Genes: gvh:HMPREF9231_0819 or daa:AKL17_2636

Genes: azt:TSH58p_03810, gak:X907_0578, rpe:RPE_1761, pmob:HG718_01310, abq:ABAZ39_06030, gvg:HMPREF0421_20118, psyh:D0S48_18060, tsm:ASU32_13775, cmr:Cycma_1744, gvh:HMPREF9231_0819, daa:AKL17_2636